Pyruvate Metabolism in an organism or community that the file does not name
Subsystem of iJL208 with inactive CHTNDAe (jclachance/iJL208), a genome-scale metabolic model of an organism or community that the file does not name. It holds 3 reactions and 3 genes.

1. acetate kinase (ACKr), EC 2.7.2.1, 2.7.2.15
   Acetate + ATP <-> Acetyl phosphate + ADP  (cytosol)
   Genes: ackA

2. phosphotransacetylase (PTAr), EC 2.3.1.8
   Acetyl-CoA + Phosphate <-> Acetyl phosphate + CoA  (cytosol)
   Genes: Mfl043

3. L-lactate dehydrogenase (LDH_L), EC 1.1.1.27
   L-Lactate + NAD+ <-> H+ + NADH + Pyruvate  (cytosol)
   Genes: ldh

Genes: ackA, ldh, Mfl043